Pathway: Sulfur metabolism - Buchnera aphidicola USDA (Myzus persicae)
KEGG pathway bapu00920
Organism: Buchnera aphidicola USDA (Myzus persicae) (Prokaryotes > Bacteria > Enterobacteria > Buchnera)
Genes are placed on KEGG's reference pathway by orthology. The organism may not use every step.
Class: Metabolism > Energy metabolism

Sulfur is an essential element for life and the metabolism of organic sulfur compounds plays an important role in the global sulfur cycle. Sulfur occurs in various oxidation states ranging from +6 in sulfate to -2 in sulfide (H2S). Sulfate reduction can occur in both an energy consuming assimilatory pathway and an energy producing dissimilatory pathway. The assimilatory pathway, which is found in a wide range of organisms, produces reduced sulfur compounds for the biosynthesis of S-containing amino acids and does not lead to direct excretion of sulfide. In the dissimilatory pathway, which is restricted to obligatory anaerobic bacterial and archaeal lineages, sulfate (or sulfur) is the terminal electron acceptor of the respiratory chain producing large quantities of inorganic sulfide. Both pathways start from the activation of sulfate by reaction with ATP to form adenylyl sulfate (APS). In the assimilatory pathway APS is converted to 3'-phosphoadenylyl sulfate (PAPS) and then reduced to sulfite, and sulfite is further reduced to sulfide by the assimilatory sulfite reductase. In the dissimilatory pathway APS is directly reduced to sulfite, and sulfite is further reduced to sulfide by the dissimilatory sulfite reductase. The capacity for oxidation of sulfur is quite widespread among bacteria and archaea, comprising phototrophs and chemolithoautotrophs. The SOX (sulfur-oxidation) system is a well-known sulfur oxidation pathway and is found in both photosynthetic and non-photosynthetic sulfur-oxidizing bacteria. Green sulfur bacteria and purple sulfur bacteria carry out anoxygenic photosynthesis with reduced sulfur compounds such as sulfide and elemental sulfur, as well as thiosulfate (in some species with the SOX system), as the electron donor for photoautotrophic growth. In some chemolithoautotrophic sulfur oxidizers (such as Thiobacillus denitrificans), it has been suggested that dissimilatory sulfur reduction enzymes operate in the reverse direction, forming a sulfur oxidation pathway from sulfite to APS and then to sulfate.

Assimilatory sulfate reduction, sulfate => H2S (module M00176, complete in this genome)
1) Sulfate <=> Adenylyl sulfate. ATP + Sulfate <=> Diphosphate + Adenylyl sulfate (R00529, EC 2.7.7.4). Catalysed by sulfate adenylyltransferase subunit 1: cysn (BUMPUSDA_CDS00176); sulfate adenylyltransferase subunit 2: cysd (BUMPUSDA_CDS00175).
2) Adenylyl sulfate => 3'-Phosphoadenylyl sulfate. ATP + Adenylyl sulfate <=> ADP + 3'-Phosphoadenylyl sulfate (R00509, EC 2.7.1.25). Catalysed by adenylylsulfate kinase: cysc (BUMPUSDA_CDS00177).
3) 3'-Phosphoadenylyl sulfate => Sulfite. Thioredoxin + 3'-Phosphoadenylyl sulfate <=> Thioredoxin disulfide + Sulfite + Adenosine 3',5'-bisphosphate (R02021, EC 1.8.4.8). Catalysed by phosphoadenosine phosphosulfate reductase: cysh (BUMPUSDA_CDS00173).
4) Sulfite <=> Hydrogen sulfide. Hydrogen sulfide + 3 NADP+ + 3 H2O <=> Sulfite + 3 NADPH + 3 H+ (R00858, EC 1.8.1.2). Catalysed by sulfite reductase (NADPH) flavoprotein alpha-component: cysj (BUMPUSDA_CDS00171); sulfite reductase (NADPH) hemoprotein beta-component: cysi (BUMPUSDA_CDS00172).

Cysteine biosynthesis, serine => cysteine (module M00021, complete in this genome)
1) L-Serine => O-Acetyl-L-serine. L-Serine + Acetyl-CoA <=> O-Acetyl-L-serine + CoA (R00586, EC 2.3.1.30). Catalysed by serine O-acetyltransferase: cyse (BUMPUSDA_CDS00535).
2) O-Acetyl-L-serine + Hydrogen sulfide => L-Cysteine. O-Acetyl-L-serine + Hydrogen sulfide <=> L-Cysteine + Acetate (R00897, EC 2.5.1.47). Catalysed by cysteine synthase: cysk (BUMPUSDA_CDS00523).

Further reactions
  3'-Phosphoadenylyl sulfate => Adenylyl sulfate. 3'-Phosphoadenylyl sulfate + H2O <=> Adenylyl sulfate + Orthophosphate (R00508, EC 3.1.3.7). Catalysed by 3'(2'), 5'-bisphosphate nucleotidase: cysq (BUMPUSDA_CDS00044).

Modules complete in this genome
  Cysteine biosynthesis, serine => cysteine (M00021)
  Assimilatory sulfate reduction, sulfate => H2S (M00176)
